# Pyrimidine metabolism - Porphyrobacter sp. CACIAM 03H1
KEGG pathway porc00240
Organism: Porphyrobacter sp. CACIAM 03H1 (Prokaryotes > Bacteria > Alphaproteobacteria > Porphyrobacter)
Projected from a reference pathway through KEGG orthologs, so not all of it need apply to this organism.
Only part of this genome's gene assignments is listed here.
Class: Metabolism > Nucleotide metabolism

Reactions:
* L-Glutamine => Carbamoyl phosphate. 2 ATP + L-Glutamine + HCO3- + H2O <=> 2 ADP + Orthophosphate + L-Glutamate + Carbamoyl phosphate (R00575, EC 6.3.5.5). Catalysed by carbamoyl-phosphate synthase large subunit: CBR61_10195.
* N-Carbamoyl-L-aspartate <=> (S)-Dihydroorotate. (S)-Dihydroorotate + H2O <=> N-Carbamoyl-L-aspartate (R01993, EC 3.5.2.3). Catalysed by dihydroorotase: CBR61_07645.
* Orotidine 5'-phosphate => UMP. Orotidine 5'-phosphate <=> UMP + CO2 (R00965, EC 4.1.1.23). Catalysed by orotidine-5'-phosphate decarboxylase: pyrF (CBR61_11960).
* dUMP => dTMP. dUMP + 5,10-Methylenetetrahydrofolate <=> Dihydrofolate + dTMP (R02101, EC 2.1.1.45). Catalysed by thymidylate synthase: thyA (CBR61_09675).
* dTMP => dTDP. ATP + dTMP <=> ADP + dTDP (R02094, EC 2.7.4.9). Catalysed by dTMP kinase: tmk (CBR61_10720).
* UTP => CTP. ATP + UTP + Ammonia <=> ADP + Orthophosphate + CTP (R00571, EC 6.3.4.2). Catalysed by CTP synthase: CBR61_10920.
* UTP => CTP. ATP + UTP + L-Glutamine + H2O <=> ADP + Orthophosphate + CTP + L-Glutamate (R00573, EC 6.3.4.2). Catalysed by CTP synthase: CBR61_10920.
* dUMP => dUDP. ATP + dUMP <=> ADP + dUDP (R02098, EC 2.7.4.9). Catalysed by dTMP kinase: tmk.
* dTTP => dTMP. dTTP + H2O <=> dTMP + Diphosphate (R11323, EC 3.6.1.-). Catalysed by nucleoside triphosphate pyrophosphatase: maf (CBR61_02060), maf (CBR61_07340).
* UTP => UMP. UTP + H2O <=> UMP + Diphosphate (R00662, EC 3.6.1.-). Catalysed by nucleoside triphosphate pyrophosphatase: maf.
* CTP => CMP. CTP + H2O <=> CMP + Diphosphate (R00515, EC 3.6.1.-). Catalysed by nucleoside triphosphate pyrophosphatase: maf.
* CMP <=> CDP. ATP + CMP <=> ADP + CDP (R00512, EC 2.7.4.25). Catalysed by CMP/dCMP kinase: CBR61_11875.
* dCMP <=> dCDP. ATP + dCMP <=> ADP + dCDP (R01665, EC 2.7.4.25). Catalysed by CMP/dCMP kinase: CBR61_11875.
* Deoxycytidine => Deoxyuridine. Deoxycytidine + H2O <=> Deoxyuridine + Ammonia (R02485, EC 3.5.4.5). Catalysed by cytidine deaminase: CBR61_16465.
* Cytidine => Uridine. Cytidine + H2O <=> Uridine + Ammonia (R01878, EC 3.5.4.5). Catalysed by cytidine deaminase: CBR61_16465.

Modules complete in this genome:
* Pyrimidine deoxyribonucleotide biosynthesis, UDP => dTTP (M00938)
